46679.0 (lanl/friendlyNets): adenosylcobalamin biosynthesis II (aerobic)
Organism: Pseudomonas mucidolens
3 reactions and 4 genes.
The model file names no subsystems; reactions are grouped by the subsystem or pathway that their identifiers have in BiGG, VMH, KEGG or MetaCyc, so a group may be only a fragment of its pathway.

reaction | equation | compartment | EC | gene rule | PMID
rxn05005_c0: S-adenosyl-L-methionine:uroporphyrinogen-III C-methyltransferase | S-Adenosyl-L-methionine + UroporphyrinogenIII ⇌ Precorrin 1 + S-Adenosyl-homocysteine + H+ | cytosol | 2.1.1.107 | SDV00525.1 or SDU91327.1 or SDU92449.1 | -
rxn05006_c0: S-adenosyl-L-methionine:precorrin-1 C-methyltransferase | S-Adenosyl-L-methionine + Precorrin 1 ⇌ S-Adenosyl-homocysteine + Precorrin 2 | cytosol | 2.1.1.107 | SDV00525.1 or SDU91327.1 or SDU92449.1 | -
rxn41287_c0 | O2 + FMNH2 ⇌ dialurate + H+ + D-Erythrose4-phosphate + Dimethylbenzimidazole | cytosol | 1.13.11.79 | SDU86001.1 or SDU86001.1 | -

Genes: SDV00525.1, SDU91327.1, SDU92449.1, SDU86001.1